Butanoate metabolism in Ferroglobus placidus (strain DSM 10642 / AEDII12DO)
Subsystem of Path2Models BMID000000140830, a genome-scale metabolic model of Ferroglobus placidus (strain DSM 10642 / AEDII12DO). It holds 17 reactions and 49 genes.
The model assigns no subsystems; reactions are grouped by the KEGG pathway of their KEGG reaction, so a group may be only a fragment of its pathway. Arrows are two-way because the pipeline did not curate directions.

1. Butanoyl-CoA:oxygen 2-oxidoreductase (MNXR54960_i), EC 1.3.3.6, 1.3.8.1, 1.3.8.7, 1.3.99.-, 1.3.99.2, 1.3.99.3
   H(+) + crotonoyl-CoA(4-) + FADH2 <=> H(+) + butanoyl-CoA + FAD  (intracellular)
   Genes: FERP_RS08440 or FERP_RS12770

2. Butanoyl-CoA:(acceptor) 2,3-oxidoreductase (MNXR410_i), EC 1.3.1.44, 1.3.8.1, 1.3.99.2
   H(+) + NADH(2-) + crotonoyl-CoA(4-) <=> butanoyl-CoA + NAD(+)  (intracellular)
   Genes: FERP_RS08440 or FERP_RS12770

3. Butanoyl-CoA:acetate CoA-transferase (MNXR980_i), EC 2.8.3.8
   acetyl-CoA(4-) + butyrate <=> butanoyl-CoA + acetate  (intracellular)

4. (E)-Glutaconate CoA-transferase (MNXR59581_i), EC 2.8.3.12
   H(+) + 2-hydroxyglutarate(2-) + acetyl-CoA(4-) <=> acetate + 2-Hydroxyglutaryl-CoA  (intracellular)
   Genes: FERP_RS05800 or FERP_RS05805 or FERP_RS08980 or FERP_RS08985

5. R03937 (MNXR59568_i), EC 4.2.1.-
   4 H(+) + H2O + trans-glutaconyl-CoA <=> 3 H(+) + 2-Hydroxyglutaryl-CoA  (intracellular)
   Genes: MetaCyc_GHX0_1062_MONOMER or MetaCyc_GHX0_1063_MONOMER or MetaCyc_GHX0_1206_MONOMER

6. (S)-3-Hydroxybutanoyl-CoA:NAD+ oxidoreductase (MNXR2899_i), EC 1.1.1.157, 1.1.1.211, 1.1.1.35
   H(+) + NADH(2-) + acetoacetyl-CoA(4-) <=> (S)-3-hydroxybutanoyl-CoA(4-) + NAD(+)  (intracellular)
   Genes: FERP_RS05010 or FERP_RS11610 or FERP_RS05170

7. (S)-3-Hydroxybutanoyl-CoA:NADP+ oxidoreductase (MNXR5688_i), EC 1.1.1.157, 1.1.1.35
   H(+) + acetoacetyl-CoA(4-) + NADPH <=> (S)-3-hydroxybutanoyl-CoA(4-) + NADP(+)  (intracellular)
   Genes: FERP_RS05010 or FERP_RS11610 or FERP_RS05170

8. (S)-3-Hydroxybutanoyl-CoA hydro-lyase (MNXR1863_i), EC 4.2.1.-, 4.2.1.116, 4.2.1.17, 4.2.1.55
   H2O + crotonoyl-CoA(4-) <=> (S)-3-hydroxybutanoyl-CoA(4-)  (intracellular)
   Genes: FERP_RS05170 or MetaCyc_GHX0_1051_MONOMER or MetaCyc_GHX0_1060_MONOMER or MetaCyc_GHX0_1949_MONOMER or MetaCyc_GHX0_2079_MONOMER

9. acetyl-CoA:acetoacetyl-CoA C-acetyltransferase (thioester-hydrolysing, carboxymethyl-forming) (MNXR2982_i), EC 2.3.3.10, 4.1.3.5
   H(+) + CoA + (3S)-3-hydroxy-3-methylglutaryl-CoA(5-) <=> acetoacetyl-CoA(4-) + H2O + acetyl-CoA(4-)  (intracellular)
   Genes: FERP_RS04875

10. Acetyl-CoA:acetyl-CoA C-acetyltransferase (MNXR341_i), EC 2.3.1.16, 2.3.1.9
   CoA + acetoacetyl-CoA(4-) <=> 2 acetyl-CoA(4-)  (intracellular)
   Genes: FERP_RS04880 or FERP_RS05020 or FERP_RS05175 or FERP_RS05925 or FERP_RS09775 or FERP_RS12245 or FERP_RS12785 or FERP_RS12790

11. pyruvate:ferredoxin 2-oxidoreductase (CoA-acetylating) (MNXR56605_i), EC 1.2.7.-, 1.2.7.1
   H(+) + CO(2) + reduced ferredoxin + acetyl-CoA(4-) <=> CoA + oxidized ferredoxin + pyruvate  (intracellular)
   Genes: FERP_RS04465 or FERP_RS04470 or FERP_RS04475 or FERP_RS04480 or FERP_RS09150 or FERP_RS09155 or FERP_RS09160 or FERP_RS09165 or FERP_RS03895 or MetaCyc_GHX0_909_MONOMER or MetaCyc_GHX0_910_MONOMER or MetaCyc_GHX0_1863_MONOMER or MetaCyc_GHX0_1864_MONOMER

12. pyruvate:pyruvate acetaldehydetransferase (decarboxylating) (MNXR392_i), EC 2.2.1.6, 4.1.3.18
   H(+) + 2 pyruvate <=> CO(2) + 2-acetyllactate  (intracellular)
   Genes: ilvN or FERP_RS10860 or MetaCyc_GHX0_2211_MONOMER

13. Acetyl-CoA:formate C-acetyltransferase (MNXR4175_i), EC 1.97.1.4, 2.3.1.54
   CoA + pyruvate <=> acetyl-CoA(4-) + formate  (intracellular)
   Genes: FERP_RS03895 or FERP_RS04465 or FERP_RS04470 or FERP_RS04475 or FERP_RS04480 or FERP_RS09150 or FERP_RS09155 or FERP_RS09160 or FERP_RS09165

14. R04254 (MNXR36007_i), EC 2.3.1.-
   CoA + poly(3-hydroxybutyrate) <=> (R)-3-hydroxybutanoyl-CoA(4-)  (intracellular)
   Genes: FERP_RS07050 or FERP_RS07055

15. (3R)-3-Hydroxybutanoyl-CoA hydro-lyase (MNXR154_i), EC 1.1.1.36, 4.2.1.55
   H2O + crotonoyl-CoA(4-) <=> (R)-3-hydroxybutanoyl-CoA(4-)  (intracellular)
   Genes: MetaCyc_GHX0_1055_MONOMER

16. Succinate:ubiquinone oxidoreductase (MNXR35686_i), EC 1.3.5.1
   succinate(2-) + Ubiquinone <=> Ubiquinol + fumarate(2-)  (intracellular)
   Genes: FERP_RS06175 or FERP_RS06180 or FERP_RS06185 or sdhC

17. Vinylacetyl-CoA delta3-delta2-isomerase (MNXR6253_i), EC 5.3.3.3
   crotonoyl-CoA(4-) <=> vinylacetyl-CoA(4-)  (intracellular)
   Genes: MetaCyc_GHX0_929_MONOMER